A KEGG organism pathway
Organism: Geobacter sp. 60473 (Prokaryotes > Bacteria > Thermodesulfobacteriota > Geobacter)
Genes are placed on KEGG's reference pathway by orthology. The organism may not use every step.
Only part of this genome's gene assignments is listed here.

Reaction sequence 1 (genes listed for only part of it)
(1) D-Glucose 1-phosphate => dTDP-glucose. dTTP + D-Glucose 1-phosphate <=> Diphosphate + dTDP-glucose (R02328, EC 2.7.7.24). Catalysed by glucose-1-phosphate thymidylyltransferase: rfbA (GEO60473_15280).
(2) dTDP-glucose => dTDP-4-oxo-6-deoxy-D-glucose. dTDP-glucose <=> dTDP-4-oxo-6-deoxy-D-glucose + H2O (R06513, EC 4.2.1.46). Catalysed by dTDP-glucose 4,6-dehydratase: rfbB (GEO60473_06000).
(3) dTDP-4-oxo-6-deoxy-D-glucose => dTDP-4-dehydro-beta-L-rhamnose. Reaction R06514.
(4) dTDP-4-dehydro-beta-L-rhamnose => dTDP-L-rhamnose. dTDP-L-rhamnose + NADP+ <=> dTDP-4-dehydro-beta-L-rhamnose + NADPH + H+ (R02777, EC 1.1.1.133). Catalysed by dTDP-4-dehydrorhamnose reductase: rfbD (GEO60473_06010).

Further reactions
  D-Glucose => D-Glucose 6-phosphate. ATP + D-Glucose <=> ADP + D-Glucose 6-phosphate (R00299, EC 2.7.1.2). Catalysed by glucokinase: GEO60473_11330.

The pathway described above: Streptomycin biosynthesis - Geobacter sp. 60473
KEGG pathway gec00521
Class: Metabolism > Biosynthesis of other secondary metabolites

Streptomycin is an aminocyclitol-aminoglycoside antibiotic produced by Streptomyces griseus. Streptomycin consists of aminocyclitol (streptidine), 6-deoxyhexose (streptose), and N-methyl-L-glucosamine moieties, which are formed by independent biosynthetic pathways. All of the moieties are derived from D-glucose. The streptidine moiety is synthesized via myo-inositol, which is then oxidized at C-1 and transaminated to give scyllo-inosamine. After phosphorylation, the compound is transamidinated by arginine. The same procedure is repeated at the C-3 position. The streptose moiety is made from D-glucose via a dTDP-glucose pathway. The exact biosynthetic route for the N-methyl-L-glucosamine moiety is unknown, though the biosynthetic gene cluster have been proposed.

Modules complete in this genome
  dTDP-L-Rha biosynthesis, Glc-1P => dTDP-L-Rha (M00793)
